Oxidative Phosphorylation in an organism or community that the file does not name
Subsystem of 700447 (SBRG/Pseudomonas_putida_GEMs), a genome-scale metabolic model of an organism or community that the file does not name. It holds 20 reactions and 66 genes.
The model file names no subsystems; reactions are grouped by the subsystem or pathway that their identifiers have in BiGG, VMH, KEGG or MetaCyc, so a group may be only a fragment of its pathway.

reaction | equation | compartment | EC | gene rule | PMID
ATPS4rpp: ATP synthase four protons for one ATP periplasm | ADP [cytosol] + 4 H+ [compartment p] + Phosphate [cytosol] ⇌ ATP [cytosol] + H2O [cytosol] + 3 H+ [cytosol] | several | 3.6.3.14 | PP_5417 and atpE and PP_5419 and PP_5412 and PP_5413 and PP_5414 and PP_5415 and PP_5416 and PP_5420 | -
CYTBDpp: cytochrome oxidase bd ubiquinol 8 2 protons periplasm | 2 H+ [cytosol] + 0.5 O2 [cytosol] + Ubiquinol-8 [cytosol] → H2O [cytosol] + 2 H+ [compartment p] + Ubiquinone-8 [cytosol] | several | - | PP_4650 and PP_4651 | -
G3PD5: glycerol 3 phosphate dehydrogenase ubiquinone 8 | Glycerol 3-phosphate + Ubiquinone-8 → Dihydroxyacetone phosphate + Ubiquinol-8 | cytosol | 1.1.99.5 | PP_1073 | -
GLCDpp: Glucose dehydrogenase ubiquinone 8 as acceptor periplasm | D-Glucose [compartment p] + H2O [compartment p] + Ubiquinone-8 [cytosol] → D-Gluconate [compartment p] + H+ [compartment p] + Ubiquinol-8 [cytosol] | several | - | PP_1444 | -
LDH_D2: D lactate dehydrogenase | D-Lactate + Ubiquinone-8 → Pyruvate + Ubiquinol-8 | cytosol | 1.1.2.4 | PP_4737 or (PP_3745 and PP_3746 and PP_3747) | -
L_LACD2: L Lactate dehydrogenase ubiquinone | L-Lactate + Ubiquinone-8 → Pyruvate + Ubiquinol-8 | cytosol | 1.1.2.3 | PP_4736 | -
NADH16pp: NADH dehydrogenase ubiquinone 8 3 protons periplasm | 4 H+ [cytosol] + NADH [cytosol] + Ubiquinone-8 [cytosol] → 3 H+ [compartment p] + NAD+ [cytosol] + Ubiquinol-8 [cytosol] | several | 1.6.5.3 | PP_4119 and PP_4120 and PP_4121 and PP_4122 and PP_4123 and PP_4124 and PP_4125 and PP_4126 and PP_4127 and PP_4128 and PP_4129 and PP_4130 and PP_4131 | -
NADH5: NADH dehydrogenase ubiquinone 8 | H+ + NADH + Ubiquinone-8 → NAD+ + Ubiquinol-8 | cytosol | 1.6.5.3 | PP_0626 | -
NADPHQR2: NADPH Quinone Reductase Ubiquinone 8 | H+ + NADPH + Ubiquinone-8 → NADP+ + Ubiquinol-8 | cytosol | 1.6.99.6 | PP_0072 | -
NADTRHD: NAD transhydrogenase | NAD+ + NADPH → NADH + NADP+ | cytosol | 1.6.1.1, 1.6.1.2, 1.6.1.3 | PP_2151 or 31800_00237 | -
SUCD4: succinate dehyrdogenase | FADH2 + Ubiquinone-8 ⇌ FAD + Ubiquinol-8 | cytosol | - | (PP_4201 and PP_4202 and PP_4203) or 12633_03790 or 12633_03789 | -
THD2pp: NAD(P) transhydrogenase | 2 H+ [compartment p] + NADH [cytosol] + NADP+ [cytosol] → 2 H+ [cytosol] + NAD+ [cytosol] + NADPH [cytosol] | several | 1.6.1.1 | PP_2151 | -
TRDR: thioredoxin reductase NADPH | H+ + NADPH + Oxidized thioredoxin → NADP+ + Reduced thioredoxin | cytosol | 1.8.1.9 | (PP_5215 and PP_0786 and PP_0786) or PP_0510 or (PP_0786 and PP_5069) | -
IDPh: Inorganic diphosphatase | H2O + Diphosphate → H+ + 2 Phosphate | cytosol | 3.6.1.1 | PP_0538 | -
CYTBD: Cytochrome oxidase bd (ubiquinol-8: 2 protons) | 2 H+ [cytosol] + 0.5 O2 [cytosol] + Ubiquinol-8 [cytosol] → H2O [cytosol] + 2 H+ [extracellular space] + Ubiquinone-8 [cytosol] | several | - | 12633_00869 or 12633_00871 | -
CYTBO3_4pp: cytochrome oxidase bo3 ubiquinol 8 4 protons periplasm | 4 H+ [cytosol] + 0.5 O2 [cytosol] + Ubiquinol-8 [cytosol] → H2O [cytosol] + 4 H+ [compartment p] + Ubiquinone-8 [cytosol] | several | - | cyoA and cyoB and cyoC and cyoD | -
SUCDi: succinate dehydrogenase irreversible | Ubiquinone-8 + Succinate → Fumarate + Ubiquinol-8 | cytosol | 1.3.99.1 | sdhB and sdhA and sdhD and sdhC | -
CYO1_KT: ubiquinol cytochrome c reductase | 2 Ferricytochrome c [cytosol] + 2 H+ [cytosol] + Ubiquinol-8 [cytosol] → 2 Ferrocytochrome c [cytosol] + 2 H+ [compartment p] + Ubiquinone-8 [cytosol] | several | 1.10.2.2 | PP_1317 and PP_1318 and PP_1319 | -
CYTCAA3pp: cytochrome c oxidase aa3 2 protons1 electron periplasm | 2 Ferrocytochrome c [cytosol] + 2 H+ [cytosol] + 0.5 O2 [cytosol] → 2 Ferricytochrome c [cytosol] + H2O [cytosol] + 2 H+ [compartment p] | several | - | PP_0103 and PP_0104 and PP_0105 and PP_0106 | -
CYTCBB3pp: cytochrome c oxidase bb3 05 protons1 electron periplasm | 2 Ferrocytochrome c [cytosol] + H+ [cytosol] + 0.5 O2 [cytosol] → 2 Ferricytochrome c [cytosol] + H2O [cytosol] + H+ [compartment p] | several | - | PP_4255 and PP_4256 and PP_4257 and PP_4258 | -